A KEGG organism pathway
Organism: Malassezia sympodialis (Eukaryotes > Fungi > Basidiomycetes > Malasseziomycetes) (part 6 of 6)
Projected from a reference pathway through KEGG orthologs, so not all of it need apply to this organism.

[Further reactions]
* 1-Organyl-2-lyso-sn-glycero-3-phosphocholine <=> 1-Radyl-2-acyl-sn-glycero-3-phosphocholine. 1-Radyl-2-acyl-sn-glycero-3-phosphocholine + H2O <=> 1-Organyl-2-lyso-sn-glycero-3-phosphocholine + Carboxylate (R07387, EC 3.1.1.4). Catalysed by cytosolic phospholipase A2: MSY001_2424.
* 2-Acetyl-1-alkyl-sn-glycero-3-phosphocholine <=> 1-Organyl-2-lyso-sn-glycero-3-phosphocholine. 2-Acetyl-1-alkyl-sn-glycero-3-phosphocholine + H2O <=> 1-Organyl-2-lyso-sn-glycero-3-phosphocholine + Acetate (R04452, EC 3.1.1.47). Catalysed by platelet-activating factor acetylhydrolase: MSY001_0877; platelet-activating factor acetylhydrolase IB subunit alpha: MSY001_0377.
* 1,2-Diacyl-sn-glycerol <=> Triacylglycerol. Phospholipid + 1,2-Diacyl-sn-glycerol <=> Lysophospholipid + Triacylglycerol (R05333, EC 2.3.1.158). Catalysed by phospholipid:diacylglycerol acyltransferase: MSY001_2834.
* 1,2-Diacyl-sn-glycerol <=> Phosphatidate. CTP + 1,2-Diacyl-sn-glycerol <=> CDP + Phosphatidate (R09944, EC 2.7.1.174). Catalysed by diacylglycerol kinase (CTP): MSY001_0629.
* cis-4-Hydroxy-D-proline <=> 1-Pyrroline-4-hydroxy-2-carboxylate. cis-4-Hydroxy-D-proline + Oxygen <=> 1-Pyrroline-4-hydroxy-2-carboxylate + Hydrogen peroxide (R04221, EC 1.4.3.3). Catalysed by D-amino-acid oxidase: MSY001_2929.
* Phytic acid <=> 1-Diphosinositol pentakisphosphate. ATP + Phytic acid <=> ADP + 1-Diphosinositol pentakisphosphate (R05799, EC 2.7.4.24). Catalysed by inositol-hexakisphosphate/diphosphoinositol-pentakisphosphate 1-kinase: MSY001_0449.
* 1-Diphosinositol pentakisphosphate <=> 1D-myo-Inositol 1,5-bis(diphosphate) 2,3,4,6-tetrakisphosphate. ATP + 1-Diphosinositol pentakisphosphate <=> ADP + 1D-myo-Inositol 1,5-bis(diphosphate) 2,3,4,6-tetrakisphosphate (R10548, EC 2.7.4.21). Catalysed by inositol-hexakisphosphate 5-kinase: MSY001_1549.
* Phytic acid <=> 5-PP-InsP5. ATP + Phytic acid <=> ADP + 5-PP-InsP5 (R09087, EC 2.7.4.21). Catalysed by inositol-hexakisphosphate 5-kinase: MSY001_1549.
* 5-PP-InsP5 <=> 1D-myo-Inositol 1,5-bis(diphosphate) 2,3,4,6-tetrakisphosphate. ATP + 5-PP-InsP5 <=> ADP + 1D-myo-Inositol 1,5-bis(diphosphate) 2,3,4,6-tetrakisphosphate (R08964, EC 2.7.4.24). Catalysed by inositol-hexakisphosphate/diphosphoinositol-pentakisphosphate 1-kinase: MSY001_0449.
* 1-Acylglycerol <=> 1,2-Diacyl-sn-glycerol. Acyl-CoA + 1-Acylglycerol <=> CoA + 1,2-Diacyl-sn-glycerol (R03755, EC 2.3.1.22). Catalysed by 2-acylglycerol O-acyltransferase 2: MSY001_0243.
* 1-Acylglycerol <=> 1,2-Diacyl-sn-glycerol. 2,3-Dehydroacyl-CoA + 1-Acylglycerol <=> CoA + 1,2-Diacyl-sn-glycerol (R03756, EC 2.3.1.22). Catalysed by 2-acylglycerol O-acyltransferase 2: MSY001_0243.
* Phosphatidylethanolamine <=> Phosphatidate. Phosphatidylethanolamine + H2O <=> Ethanolamine + Phosphatidate (R02051, EC 3.1.4.4). Catalysed by phospholipase D1/2: MSY001_2703.
* CDP-diacylglycerol <=> Phosphatidylglycerophosphate. CDP-diacylglycerol + sn-Glycerol 3-phosphate <=> CMP + Phosphatidylglycerophosphate (R01801, EC 2.7.8.5). Catalysed by CDP-diacylglycerol---glycerol-3-phosphate 3-phosphatidyltransferase: MSY001_1401.
* CDP-diacylglycerol + Phosphatidylglycerol <=> Cardiolipin. Phosphatidylglycerol + CDP-diacylglycerol <=> Cardiolipin + CMP (R02030, EC 2.7.8.41). Catalysed by cardiolipin synthase (CMP-forming): MSY001_2202.
* D-Glucose 6-phosphate <=> D-Glucose. ATP + D-Glucose <=> ADP + D-Glucose 6-phosphate (R00299, EC 2.7.1.1). Catalysed by hexokinase: MSY001_0618.
* D-Glucose 6-phosphate <=> D-Fructose 6-phosphate (R00771, EC 5.3.1.9). Catalysed by glucose-6-phosphate isomerase: MSY001_1497.
* D-Glucose 6-phosphate <=> 1D-myo-Inositol 3-phosphate (R07324, EC 5.5.1.4). Catalysed by myo-inositol-1-phosphate synthase: MSY001_3039.
* D-Ornithine <=> 5-Amino-2-oxopentanoic acid. D-Ornithine + H2O + Oxygen <=> 5-Amino-2-oxopentanoic acid + Ammonia + Hydrogen peroxide (R02457, EC 1.4.3.3). Catalysed by D-amino-acid oxidase: MSY001_2929.
* Glutathione <=> Cys-Gly. Glutathione + H2O <=> Cys-Gly + L-Glutamate (R00494, EC 3.4.19.13). Catalysed by gamma-glutamyltranspeptidase / glutathione hydrolase: MSY001_1449.
* Cys-Gly <=> Glycine + L-Cysteine. Cys-Gly + H2O <=> L-Cysteine + Glycine (R00899, EC 3.4.11.1, 3.4.13.-). Catalysed by cytosol aminopeptidase: MSY001_0280; Cys-Gly metallodipeptidase DUG1: MSY001_1726.
* Glutathione <=> (5-L-Glutamyl)-L-amino acid. Glutathione + L-Amino acid <=> Cys-Gly + (5-L-Glutamyl)-L-amino acid (R01262, EC 2.3.2.2). Catalysed by gamma-glutamyltranspeptidase / glutathione hydrolase: MSY001_1449.
* R-S-Glutathione <=> R-S-Cysteinylglycine. R-S-Glutathione + H2O <=> R-S-Cysteinylglycine + L-Glutamate (R03916, EC 2.3.2.2). Catalysed by gamma-glutamyltranspeptidase / glutathione hydrolase: MSY001_1449.
* R-S-Cysteinylglycine <=> S-Substituted L-cysteine. R-S-Cysteinylglycine + H2O <=> S-Substituted L-cysteine + Glycine (R04951, EC 3.4.11.1, 3.4.13.-). Catalysed by cytosol aminopeptidase: MSY001_0280; Cys-Gly metallodipeptidase DUG1: MSY001_1726.
* Glutathione disulfide <=> Glutathione. 2 Glutathione + NADP+ <=> Glutathione disulfide + NADPH + H+ (R00115, EC 1.8.1.7). Catalysed by glutathione reductase (NADPH): MSY001_0743.
* Glutathione <=> 5-Oxoproline + Cys-Gly. Glutathione <=> Cys-Gly + 5-Oxoproline (R11861, EC 4.3.2.7). Catalysed by glutathione-specific gamma-glutamylcyclotransferase: MSY001_1170.
* Dolichyl diphosphate <=> Dolichyl phosphate. Dolichyl diphosphate + H2O <=> Dolichyl phosphate + Orthophosphate (R01004, EC 3.6.1.43). Catalysed by dolichyldiphosphatase: MSY001_1725.
* Nitroalkane <=> Nitrite. Ethylnitronate + Oxygen + Reduced FMN <=> Acetaldehyde + Nitrite + FMN + H2O (R00025, EC 1.13.12.16). Catalysed by nitronate monooxygenase: MSY001_1476.
* Peptide <=> L-Proline. Peptide + H2O <=> L-Proline + Peptide (R00135, EC 3.4.11.5). Catalysed by cytosol aminopeptidase: MSY001_0280.
* Pyridoxal <=> Pyridoxal phosphate. Pyridoxal phosphate + H2O <=> Pyridoxal + Orthophosphate (R00173, EC 3.1.3.74). Catalysed by pyridoxal phosphate phosphatase PHOSPHO2: MSY001_2485.
* L-Asparagine <=> L-Aspartate. ATP + L-Aspartate + L-Glutamine + H2O <=> AMP + Diphosphate + L-Asparagine + L-Glutamate (R00578, EC 6.3.5.4). Catalysed by asparagine synthase (glutamine-hydrolysing): MSY001_3460.
* ITP <=> IDP. ITP + H2O <=> IDP + Orthophosphate (R00719, EC 3.6.1.5). Catalysed by Golgi apyrase: MSY001_0177.
* IDP <=> IMP. IDP + H2O <=> IMP + Orthophosphate (R00961, EC 3.6.1.5). Catalysed by Golgi apyrase: MSY001_0177.
* ITP <=> IMP. ITP + H2O <=> IMP + Diphosphate (R00720, EC 3.6.1.66). Catalysed by XTP/dITP diphosphohydrolase: MSY001_1600.
* ITP <=> IDP. ATP + IDP <=> ADP + ITP (R00722, EC 2.7.4.6). Catalysed by nucleoside-diphosphate kinase: MSY001_0473, MSY001_2089.
* Ethanol <=> Acetaldehyde. Ethanol + NADP+ <=> Acetaldehyde + NADPH + H+ (R00746, EC 1.1.1.2). Catalysed by alcohol dehydrogenase (NADP+): MSY001_0936.
* Ethanol <=> Acetaldehyde. Ethanol + NAD+ <=> Acetaldehyde + NADH + H+ (R00754, EC 1.1.1.1). Catalysed by S-(hydroxymethyl)glutathione dehydrogenase / alcohol dehydrogenase: MSY001_1298.
* 2-(alpha-Hydroxyethyl)thiamine diphosphate <=> Acetaldehyde. Acetaldehyde + Thiamin diphosphate <=> 2-(alpha-Hydroxyethyl)thiamine diphosphate (R00755, EC 4.1.1.1). Catalysed by pyruvate decarboxylase: MSY001_3187.
* Dolichyl phosphate D-mannose <=> GDP-mannose + Dolichyl phosphate. GDP-mannose + Dolichyl phosphate <=> GDP + Dolichyl phosphate D-mannose (R01009, EC 2.4.1.83). Catalysed by dolichol-phosphate mannosyltransferase: ALG5.2 (MSY001_0419); dolichol-phosphate mannosyltransferase subunit 3: MSY001_1865.
* ADP-ribose <=> D-Ribose 5-phosphate. ADP-ribose + H2O <=> AMP + D-Ribose 5-phosphate (R01054, EC 3.6.1.13, 3.6.1.-). Catalysed by ADP-ribose diphosphatase: MSY001_1753.
* 2-Oxosuccinamate <=> Oxaloacetate. 2-Oxosuccinamate + H2O <=> Oxaloacetate + Ammonia (R00348, EC 3.5.1.3). Catalysed by omega-amidase: MSY001_1670.
* D-Arabinono-1,4-lactone <=> D-Arabinose. D-Arabinose + NAD+ <=> D-Arabinono-1,4-lactone + NADH + H+ (R01574, EC 1.1.1.116). Catalysed by D-arabinose 1-dehydrogenase: MSY001_2921.
* Pyridoxal <=> Pyridoxine. Pyridoxine + NADP+ <=> Pyridoxal + NADPH + H+ (R01708, EC 1.1.1.65). Catalysed by pyridoxine 4-dehydrogenase: MSY001_0839.
* Pyridoxal <=> Pyridoxamine. Pyridoxamine + H2O + Oxygen <=> Pyridoxal + Ammonia + Hydrogen peroxide (R01710, EC 1.4.3.5). Catalysed by pyridoxamine 5'-phosphate oxidase: MSY001_0950.
* Pyridoxal <=> Pyridoxine. Pyridoxine + Oxygen <=> Pyridoxal + Hydrogen peroxide (R01711, EC 1.4.3.5). Catalysed by pyridoxamine 5'-phosphate oxidase: MSY001_0950.
* (R)-S-Lactoylglutathione <=> (R)-Lactate. (R)-S-Lactoylglutathione + H2O <=> Glutathione + (R)-Lactate (R01736, EC 3.1.2.6). Catalysed by hydroxyacylglutathione hydrolase: MSY001_3229.
* O-Acetyl-L-homoserine <=> L-Homoserine. Acetyl-CoA + L-Homoserine <=> CoA + O-Acetyl-L-homoserine (R01776, EC 2.3.1.31). Catalysed by homoserine O-acetyltransferase/O-succinyltransferase: MSY001_2276.
* D-Glucosamine <=> D-Glucosamine 6-phosphate. ATP + D-Glucosamine <=> ADP + D-Glucosamine 6-phosphate (R01961, EC 2.7.1.1). Catalysed by hexokinase: MSY001_0618.
* O-Acetyl-L-homoserine <=> L-Homocysteine. O-Acetyl-L-homoserine + Thiosulfate + Thioredoxin + H+ <=> L-Homocysteine + Sulfite + Thioredoxin disulfide + Acetate (R02026). Catalysed by cystathionine gamma-synthase: MSY001_1507.
* Imidazole-4-acetaldehyde <=> Imidazole-4-acetate. Imidazole-4-acetaldehyde + NAD+ + H2O <=> Imidazole-4-acetate + NADH + H+ (R04065, EC 1.2.1.3). Catalysed by aldehyde dehydrogenase (NAD+): MSY001_1262.
* Arachidonate <=> Phosphatidylcholine. Phosphatidylcholine + H2O <=> 1-Acyl-sn-glycero-3-phosphocholine + Arachidonate (R01317, EC 3.1.1.4). Catalysed by cytosolic phospholipase A2: MSY001_2424.
* Nicotinamide D-ribonucleotide <=> NAD+. ATP + Nicotinamide D-ribonucleotide <=> Diphosphate + NAD+ (R00137, EC 2.7.7.1, 2.7.7.18). Catalysed by nicotinamide mononucleotide adenylyltransferase: MSY001_1974; nicotinamide-nucleotide adenylyltransferase: MSY001_2354.
* Deoxycytidine <=> Deoxyuridine. Deoxycytidine + H2O <=> Deoxyuridine + Ammonia (R02485, EC 3.5.4.5). Catalysed by cytidine deaminase: MSY001_0872.
* Cinnamoyl-CoA <=> trans-Cinnamate. ATP + trans-Cinnamate + CoA <=> AMP + Diphosphate + Cinnamoyl-CoA (R02255, EC 6.2.1.12). Catalysed by 4-coumarate--CoA ligase: MSY001_1147, MSY001_2102.
* (R)-Lactaldehyde <=> Methylglyoxal. (R)-Lactaldehyde + NAD+ <=> Methylglyoxal + NADH + H+ (R02527, EC 1.1.1.79). Catalysed by glyoxylate/hydroxypyruvate reductase: MSY001_2958.
* (R)-S-Lactoylglutathione <=> Methylglyoxal. (R)-S-Lactoylglutathione <=> Glutathione + Methylglyoxal (R02530, EC 4.4.1.5). Catalysed by lactoylglutathione lyase: MSY001_0679.
* N-Trimethyl-2-aminoethylphosphonate <=> CMP-N-trimethyl-2-aminoethylphosphonate. CTP + N-Trimethyl-2-aminoethylphosphonate <=> Diphosphate + CMP-N-trimethyl-2-aminoethylphosphonate (R02590, EC 2.7.7.15). Catalysed by choline-phosphate cytidylyltransferase: MSY001_2642.
* beta-D-Fructose 6-phosphate <=> alpha-D-Glucose 6-phosphate. alpha-D-Glucose 6-phosphate <=> beta-D-Fructose 6-phosphate (R02740, EC 5.3.1.9). Catalysed by glucose-6-phosphate isomerase: MSY001_1497.
* XTP <=> Xanthosine 5'-phosphate. XTP + H2O <=> Xanthosine 5'-phosphate + Diphosphate (R02720, EC 3.6.1.66). Catalysed by XTP/dITP diphosphohydrolase: MSY001_1600.
* Pantetheine <=> Pantetheine 4'-phosphate. ATP + Pantetheine <=> ADP + Pantetheine 4'-phosphate (R02971, EC 2.7.1.33). Catalysed by type II pantothenate kinase: MSY001_2020.
* Leukotriene B4 <=> Leukotriene A4. Leukotriene A4 + H2O <=> Leukotriene B4 (R03057, EC 3.3.2.6). Catalysed by leukotriene-A4 hydrolase: MSY001_3094.
* O-Acetyl-L-homoserine <=> L-Cystathionine. O-Acetyl-L-homoserine + L-Cysteine <=> L-Cystathionine + Acetate (R03217, EC 2.5.1.48). Catalysed by cystathionine gamma-synthase: MSY001_1507.
* 4-Trimethylammoniobutanal <=> 4-Trimethylammoniobutanoate. 4-Trimethylammoniobutanal + NAD+ + H2O <=> 4-Trimethylammoniobutanoate + NADH + H+ (R03283, EC 1.2.1.3). Catalysed by aldehyde dehydrogenase (NAD+): MSY001_1262.
* Pseudouridine <=> Pseudouridine 5'-phosphate. ATP + Pseudouridine <=> ADP + Pseudouridine 5'-phosphate (R03315, EC 2.7.1.83). Catalysed by pseudouridylate synthase / pseudouridine kinase: MSY001_2068.
* 2-Hydroxyglutarate <=> 2-Oxoglutarate. 2-Hydroxyglutarate + FAD <=> 2-Oxoglutarate + FADH2 (R03534, EC 1.1.99.2). Catalysed by 2-hydroxyglutarate dehydrogenase: MSY001_3219.
* Carbamate <=> Carbamoyl phosphate. ATP + Carbamate <=> ADP + Carbamoyl phosphate (R01395, EC 6.3.5.5). Catalysed by carbamoyl-phosphate synthase small subunit: MSY001_2580; carbamoyl-phosphate synthase / aspartate carbamoyltransferase: MSY001_2403.
* Linoleate <=> Phosphatidylcholine. Phosphatidylcholine + H2O <=> 1-Acyl-sn-glycero-3-phosphocholine + Linoleate (R07064, EC 3.1.1.4). Catalysed by cytosolic phospholipase A2: MSY001_2424.
* Glutaminyl-tRNA <=> L-Glutamine. ATP + L-Glutamine + tRNA(Gln) <=> AMP + Diphosphate + Glutaminyl-tRNA (R03652, EC 6.1.1.18). Catalysed by glutaminyl-tRNA synthetase: MSY001_2530.
* Aminoacetone <=> Methylglyoxal. Aminoacetone + H2O + Oxygen <=> Methylglyoxal + Ammonia + Hydrogen peroxide (R02529, EC 1.4.3.21). Catalysed by primary-amine oxidase: MSY001_3499.
* Tryparedoxin <=> Tryparedoxin disulfide. 2'-Deoxyribonucleoside diphosphate + Tryparedoxin disulfide + H2O <=> Ribonucleoside diphosphate + Tryparedoxin (R08363, EC 1.17.4.1). Catalysed by ribonucleoside-diphosphate reductase subunit M1: MSY001_3388; ribonucleoside-diphosphate reductase subunit M2: MSY001_3395.
* Protein lysine <=> Protein N6-methyl-L-lysine. Protein lysine + S-Adenosyl-L-methionine <=> Protein N6-methyl-L-lysine + S-Adenosyl-L-homocysteine (R03875, EC 2.1.1.359, 2.1.1.360). Catalysed by [histone H3]-lysine79 N-trimethyltransferase: MSY001_1016; [histone H3]-lysine36 N-trimethyltransferase: MSY001_2296.
* Protein N6-methyl-L-lysine <=> Protein N6,N6-dimethyl-L-lysine. S-Adenosyl-L-methionine + Protein N6-methyl-L-lysine <=> S-Adenosyl-L-homocysteine + Protein N6,N6-dimethyl-L-lysine (R04866, EC 2.1.1.359, 2.1.1.360, 2.1.1.362). Catalysed by [histone H3]-lysine79 N-trimethyltransferase: MSY001_1016; [histone H4]-N-methyl-L-lysine20 N-methyltransferase: MSY001_0796; [histone H3]-lysine36 N-trimethyltransferase: MSY001_2296.
* Protein N6,N6-dimethyl-L-lysine <=> Protein N6,N6,N6-trimethyl-L-lysine. S-Adenosyl-L-methionine + Protein N6,N6-dimethyl-L-lysine <=> S-Adenosyl-L-homocysteine + Protein N6,N6,N6-trimethyl-L-lysine (R04867, EC 2.1.1.359, 2.1.1.360). Catalysed by [histone H3]-lysine79 N-trimethyltransferase: MSY001_1016; [histone H3]-lysine36 N-trimethyltransferase: MSY001_2296.
* Glutaminyl-tRNA <=> L-Glutamyl-tRNA(Gln). Glutaminyl-tRNA + L-Glutamate + Orthophosphate + ADP <=> L-Glutamyl-tRNA(Gln) + L-Glutamine + ATP + H2O (R03905, EC 6.3.5.7). Catalysed by aspartyl-tRNA(Asn)/glutamyl-tRNA(Gln) amidotransferase subunit A: MSY001_1730; aspartyl-tRNA(Asn)/glutamyl-tRNA(Gln) amidotransferase subunit B: MSY001_3099.
* 3-Hydroxyisovaleryl-CoA <=> 3-Methylcrotonyl-CoA. 3-Hydroxyisovaleryl-CoA <=> 3-Methylcrotonyl-CoA + H2O (R04137, EC 4.2.1.17). Catalysed by enoyl-CoA hydratase: MSY001_1415.
* (2S,3S)-3-Hydroxy-2-methylbutanoyl-CoA <=> 2-Methylacetoacetyl-CoA. (2S,3S)-3-Hydroxy-2-methylbutanoyl-CoA + NAD+ <=> 2-Methylacetoacetyl-CoA + NADH + H+ (R04203, EC 1.1.1.35). Catalysed by 3-hydroxyacyl-CoA dehydrogenase: MSY001_0418.
* (2S,3S)-3-Hydroxy-2-methylbutanoyl-CoA <=> 2-Methylbut-2-enoyl-CoA. (2S,3S)-3-Hydroxy-2-methylbutanoyl-CoA <=> 2-Methylbut-2-enoyl-CoA + H2O (R04204, EC 4.2.1.17). Catalysed by enoyl-CoA hydratase: MSY001_1415.
* 2-Methylbut-2-enoyl-CoA <=> (S)-2-Methylbutanoyl-CoA. (S)-2-Methylbutanoyl-CoA + Acceptor <=> 2-Methylbut-2-enoyl-CoA + Reduced acceptor (R03172, EC 1.3.8.5, 1.3.8.7). Catalysed by acyl-CoA dehydrogenase: MSY001_2837; short-chain 2-methylacyl-CoA dehydrogenase: MSY001_2328.
* CMP-2-aminoethylphosphonate <=> Diacylglyceryl-2-aminoethylphosphonate. CMP-2-aminoethylphosphonate + 1,2-Diacyl-sn-glycerol <=> CMP + Diacylglyceryl-2-aminoethylphosphonate (R04920, EC 2.7.8.1). Catalysed by ethanolaminephosphotransferase: MSY001_0241.
* O-1-Alk-1-enyl-2-acyl-sn-glycero-3-phosphoethanolamine <=> 1-Alkenyl-2-acylglycerol. O-1-Alk-1-enyl-2-acyl-sn-glycero-3-phosphoethanolamine + H2O <=> 1-Alkenyl-2-acylglycerol + Ethanolamine phosphate (R07381, EC 3.1.4.3). Catalysed by phospholipase C: MSY001_1795, MSY001_2901, MSY001_2902, MSY001_3137.
* O-1-Alk-1-enyl-2-acyl-sn-glycero-3-phosphoethanolamine <=> 1-Alkenyl-2-acylglycerol. O-1-Alk-1-enyl-2-acyl-sn-glycero-3-phosphoethanolamine + CMP <=> 1-Alkenyl-2-acylglycerol + CDP-ethanolamine (R07384, EC 2.7.8.1). Catalysed by ethanolaminephosphotransferase: MSY001_0241.
* O-1-Alk-1-enyl-2-acyl-sn-glycero-3-phosphoethanolamine <=> 2-Acyl-1-(1-alkenyl)-sn-glycero-3-phosphate. O-1-Alk-1-enyl-2-acyl-sn-glycero-3-phosphoethanolamine + H2O <=> 2-Acyl-1-(1-alkenyl)-sn-glycero-3-phosphate + Ethanolamine (R07385, EC 3.1.4.4). Catalysed by phospholipase D1/2: MSY001_2703.
* 5-Hydroxyindoleacetaldehyde <=> 5-Hydroxyindoleacetate. 5-Hydroxyindoleacetaldehyde + NAD+ + H2O <=> 5-Hydroxyindoleacetate + H+ + NADH (R04903, EC 1.2.1.3). Catalysed by aldehyde dehydrogenase (NAD+): MSY001_1262.
* 5-Hydroxykynurenamine <=> 5-Hydroxykynurenine. 5-Hydroxykynurenamine + CO2 <=> 5-Hydroxykynurenine (R04909, EC 4.1.1.28). Catalysed by aromatic-L-amino-acid/L-tryptophan decarboxylase: MSY001_1574.
* L-Selenocysteine <=> L-Selenocystathionine. O-Phosphorylhomoserine + L-Selenocysteine <=> L-Selenocystathionine + Orthophosphate (R04944, EC 2.5.1.48). Catalysed by cystathionine gamma-synthase: MSY001_1507.
* Selenohomocysteine <=> L-Selenomethionine. Selenohomocysteine + 5-Methyltetrahydropteroyltri-L-glutamate <=> L-Selenomethionine + Tetrahydropteroyltri-L-glutamate (R09365, EC 2.1.1.14). Catalysed by 5-methyltetrahydropteroyltriglutamate--homocysteine methyltransferase: MSY001_0605.
* L-Selenomethionine <=> Selenomethionyl-tRNA(Met). ATP + L-Selenomethionine + tRNA(Met) <=> AMP + Diphosphate + Selenomethionyl-tRNA(Met) (R04773, EC 6.1.1.10). Catalysed by methionyl-tRNA synthetase: MSY001_1421, MSY001_2766.
* L-Selenocysteine <=> L-Selenocystathionine. O-Succinyl-L-homoserine + L-Selenocysteine <=> L-Selenocystathionine + Succinate (R04946, EC 2.5.1.48). Catalysed by cystathionine gamma-synthase: MSY001_1507.
* trans-3-Chloroacrylic acid <=> trans-3-Chloroallyl aldehyde. trans-3-Chloroallyl aldehyde + H2O <=> trans-3-Chloroacrylic acid + 2 H+ (R05237, EC 1.2.1.3). Catalysed by aldehyde dehydrogenase (NAD+): MSY001_1262.
* trans-3-Chloroallyl aldehyde <=> trans-3-Chloro-2-propene-1-ol. trans-3-Chloro-2-propene-1-ol + NAD+ <=> trans-3-Chloroallyl aldehyde + NADH + H+ (R05233, EC 1.1.1.1). Catalysed by S-(hydroxymethyl)glutathione dehydrogenase / alcohol dehydrogenase: MSY001_1298.
* cis-3-Chloroacrylic acid <=> cis-3-Chloroallyl aldehyde. cis-3-Chloroallyl aldehyde + H2O <=> cis-3-Chloroacrylic acid + 2 H+ (R05238, EC 1.2.1.3). Catalysed by aldehyde dehydrogenase (NAD+): MSY001_1262.
* cis-3-Chloroallyl aldehyde <=> cis-3-Chloro-2-propene-1-ol. cis-3-Chloro-2-propene-1-ol + NAD+ <=> cis-3-Chloroallyl aldehyde + NADH + H+ (R05234, EC 1.1.1.1). Catalysed by S-(hydroxymethyl)glutathione dehydrogenase / alcohol dehydrogenase: MSY001_1298.
* Chloroacetic acid <=> Chloroacetaldehyde. Chloroacetaldehyde + NAD+ + H2O <=> Chloroacetic acid + NADH + H+ (R05286, EC 1.2.1.3). Catalysed by aldehyde dehydrogenase (NAD+): MSY001_1262.
* 1-Phosphatidyl-1D-myo-inositol 3,5-bisphosphate <=> 1-Phosphatidyl-1D-myo-inositol 3-phosphate. ATP + 1-Phosphatidyl-1D-myo-inositol 3-phosphate <=> ADP + 1-Phosphatidyl-1D-myo-inositol 3,5-bisphosphate (R05802, EC 2.7.1.150). Catalysed by 1-phosphatidylinositol-3-phosphate 5-kinase: MSY001_1457.
* D-Sorbitol <=> L-Sorbose. D-Sorbitol + NADP+ <=> L-Sorbose + NADPH + H+ (R07346, EC 1.1.1.289). Catalysed by sorbose reductase: MSY001_1257.
* 1-(1-Alkenyl)-sn-glycero-3-phosphoethanolamine <=> O-1-Alk-1-enyl-2-acyl-sn-glycero-3-phosphoethanolamine. O-1-Alk-1-enyl-2-acyl-sn-glycero-3-phosphoethanolamine + H2O <=> 1-(1-Alkenyl)-sn-glycero-3-phosphoethanolamine + Carboxylate (R07379, EC 3.1.1.4). Catalysed by cytosolic phospholipase A2: MSY001_2424.
* (R)-Lipoate <=> Lipoyl-AMP. ATP + (R)-Lipoate <=> Diphosphate + Lipoyl-AMP (R07770, EC 6.3.1.20). Catalysed by lipoate---protein ligase: MSY001_2383.
* Phosphatidylinositol-3,4,5-trisphosphate <=> 1-Phosphatidyl-1D-myo-inositol 3,4-bisphosphate. Phosphatidylinositol-3,4,5-trisphosphate + H2O <=> 1-Phosphatidyl-1D-myo-inositol 3,4-bisphosphate + Orthophosphate (R09827, EC 3.1.3.36). Catalysed by synaptojanin: MSY001_1543.
* Linamarin <=> Acetone cyanohydrin. Linamarin + H2O <=> Acetone cyanohydrin + beta-D-Glucose (R10040, EC 3.2.1.21). Catalysed by beta-glucosidase: MSY001_1781.
* Propan-2-ol <=> Acetone. Propan-2-ol + NAD+ <=> Acetone + NADH + H+ (R10703, EC 1.1.1.-). Catalysed by alcohol dehydrogenase: MSY001_2587.
* Very-long-chain (3R)-3-hydroxyacyl-CoA <=> Very-long-chain 3-oxoacyl-CoA. Very-long-chain (3R)-3-hydroxyacyl-CoA + NADP+ <=> Very-long-chain 3-oxoacyl-CoA + NADPH + H+ (R10826, EC 1.1.1.330). Catalysed by 17beta-estradiol 17-dehydrogenase / very-long-chain 3-oxoacyl-CoA reductase: MSY001_0956.
* Very-long-chain (3R)-3-hydroxyacyl-CoA <=> Very-long-chain trans-2,3-dehydroacyl-CoA. Very-long-chain (3R)-3-hydroxyacyl-CoA <=> Very-long-chain trans-2,3-dehydroacyl-CoA + H2O (R10827, EC 4.2.1.134). Catalysed by very-long-chain (3R)-3-hydroxyacyl-CoA dehydratase: MSY001_1981.
* L-Allothreonine <=> L-2-Amino-3-oxobutanoic acid. L-Allothreonine + NADP+ <=> L-2-Amino-3-oxobutanoic acid + NADPH + H+ (R10851, EC 1.1.1.381). Catalysed by 3-hydroxy acid dehydrogenase / malonic semialdehyde reductase: MSY001_0562.
* 1-Phosphatidyl-1D-myo-inositol 3,5-bisphosphate <=> 1-Phosphatidyl-1D-myo-inositol 5-phosphate. 1-Phosphatidyl-1D-myo-inositol 3,5-bisphosphate + H2O <=> 1-Phosphatidyl-1D-myo-inositol 5-phosphate + Orthophosphate (R10928, EC 3.1.3.95). Catalysed by myotubularin-related protein 6/7/8: MSY001_1953.
* (S)-2-Aminobutanoate <=> 2-Oxobutanoate. (S)-2-Aminobutanoate + 2-Oxoglutarate <=> 2-Oxobutanoate + L-Glutamate (R10991, EC 2.6.1.42). Catalysed by branched-chain amino acid aminotransferase: MSY001_1022.
* (S)-2-Aminobutanoate <=> gamma-L-Glutamyl-L-2-aminobutyrate. ATP + L-Glutamate + (S)-2-Aminobutanoate <=> ADP + Orthophosphate + gamma-L-Glutamyl-L-2-aminobutyrate (R10993, EC 6.3.2.2). Catalysed by glutamate---cysteine ligase catalytic subunit: MSY001_0209.
* (R)-Lipoate <=> Enzyme N6-(lipoyl)lysine. ATP + (R)-Lipoate + [Lipoyl-carrier protein]-L-lysine <=> Protein N6-(lipoyl)lysine + AMP + Diphosphate (R11143, EC 6.3.1.20). Catalysed by lipoate---protein ligase: MSY001_2383.
* 1-Phosphatidyl-1D-myo-inositol 3,5-bisphosphate <=> 1-Phosphatidyl-1D-myo-inositol 3-phosphate. 1-Phosphatidyl-1D-myo-inositol 3,5-bisphosphate + H2O <=> 1-Phosphatidyl-1D-myo-inositol 3-phosphate + Orthophosphate (R12124, EC 3.1.3.-). Catalysed by phosphatidylinositol 3,5-bisphosphate 5-phosphatase: MSY001_1749.
* (R)-Lipoate <=> Lipoylprotein. ATP + (R)-Lipoate + Glycine cleavage system H <=> Lipoylprotein + AMP + Diphosphate (R12433, EC 6.3.1.20). Catalysed by lipoate---protein ligase: MSY001_2383.
* Dihydrolipoate <=> Dihydrolipoyl-AMP. ATP + Dihydrolipoate <=> Dihydrolipoyl-AMP + Diphosphate (R12434). Catalysed by lipoate---protein ligase: MSY001_2383.
* C22966 <=> C22967. C22966 + H2O <=> C22967 + Unsaturated fatty acid (R13395, EC 3.1.1.-). Catalysed by post-GPI attachment to proteins factor 3: PER1.
* Daidzin <=> Daidzein. Daidzin + H2O <=> Daidzein + beta-D-Glucose (R13051, EC 3.2.1.21). Catalysed by beta-glucosidase: MSY001_1781.

[Other genes on the map]
* MSY001_1094: uncharacterized protein [K00411; EC 7.1.1.8]
* MSY001_2943: uncharacterized protein [K00413]
* MSY001_2959: uncharacterized protein [K00415]
* MSY001_2692: uncharacterized protein [K00417]
* MSY001_1501: uncharacterized protein [K00418]
* MSY001_2159: hypothetical delta9 desaturase [K00507; EC 1.14.19.1]
* MSY001_1897: uncharacterized protein [K01535; EC 7.1.2.1]
* MSY001_3422: uncharacterized protein [K01549]
* MSY001_3066: uncharacterized protein [K02127]
* MSY001_0383: uncharacterized protein [K02133; EC 7.1.2.2]
* MSY001_2521: uncharacterized protein [K02134]
* MSY001_1086: uncharacterized protein [K02135]
* MSY001_2583: uncharacterized protein [K02136]
* MSY001_2554: uncharacterized protein [K02137]
* MSY001_0205: uncharacterized protein [K02140]
* MSY001_1800: uncharacterized protein [K02141]
* MSY001_0513: uncharacterized protein [K02142]
* MSY001_1113: uncharacterized protein [K02144]
* MSY001_3443: uncharacterized protein [K02145; EC 7.1.2.2]
* MSY001_0103: uncharacterized protein [K02146]
* MSY001_2862: uncharacterized protein [K02147]
* MSY001_3121: uncharacterized protein [K02148]
* MSY001_2216: uncharacterized protein [K02149]
* MSY001_0198: uncharacterized protein [K02150]
* MSY001_0817: uncharacterized protein [K02151]
* MSY001_1321: uncharacterized protein [K02152]
* MSY001_3376: uncharacterized protein [K02154]
* MSY001_0730: uncharacterized protein [K02155]
* MSY001_1613: uncharacterized protein [K02258]
* MSY001_1686: uncharacterized protein [K02260]
* MSY001_1079: uncharacterized protein [K02263]
* MSY001_2624: uncharacterized protein [K02264]
* MSY001_0925: uncharacterized protein [K02265]
* MSY001_3148: uncharacterized protein [K02267]
* MSY001_3266: uncharacterized protein [K03372; EC 2.3.1.-]
* MSY001_0549: uncharacterized protein [K03661]
* MSY001_2459: uncharacterized protein [K03937]
* MSY001_2129: uncharacterized protein [K03939]
* MSY001_3353: uncharacterized protein [K03946]
* MSY001_1463: uncharacterized protein [K03949]
* MSY001_2644: uncharacterized protein [K03950]
* MSY001_1169: uncharacterized protein [K03952]
* MSY001_0118: uncharacterized protein [K03953]
* MSY001_1607: uncharacterized protein [K03955]
* MSY001_2036: uncharacterized protein [K03963]
* MSY001_1488: uncharacterized protein [K03964]
* GAA1 (MSY001_1364): Subunit of the GPI:protein transamidase complex-like protein [K05289]
* GPI8 (MSY001_0550): Similar to ER membrane glycoprotein subunit of the GPI transamidase complex [K05290]
* GPI17 (MSY001_1734): Similar to transmembrane protein subunit of the glycosylphosphatidylinositol transamidase complex [K05291]
* GPI16 (MSY001_3412): Subunit of the glycosylphosphatidylinositol transamidase complex-like protein [K05292]
* GAB1 (MSY001_1143): GPI transamidase subunit-like protein [K05293]
* MSY001_0308: uncharacterized protein [K10256; EC 1.14.19.6, 1.14.19.22]
* MSY001_0844: uncharacterized protein [K10531; EC 1.14.13.195, 1.14.13.196]
* MSY001_3126: uncharacterized protein [K11352]
* MSY001_0435: uncharacterized protein [K11353]
* MSY001_2086: uncharacterized protein [K19030; EC 2.7.1.105, 3.1.3.46]
* MSY001_0333: uncharacterized protein [K22337]
* MSY001_1694: uncharacterized protein [K25162]

This pathway is Metabolic pathways - Malassezia sympodialis.
KEGG pathway msym01100

[Modules complete in this genome]
* Valine/isoleucine biosynthesis, pyruvate => valine / 2-oxobutanoate => isoleucine (M00019)
* Shikimate pathway, phosphoenolpyruvate + erythrose-4P => chorismate (M00022)
* GABA (gamma-Aminobutyrate) shunt (M00027)
* C10-C20 isoprenoid biosynthesis, non-plant eukaryotes (M00367)
* Ornithine biosynthesis, glutamate => ornithine (M00028)
* De novo purine biosynthesis, PRPP + glutamine => IMP (M00048)
* Adenine ribonucleotide biosynthesis, IMP => ADP,ATP (M00049)
* Guanine ribonucleotide biosynthesis, IMP => GDP,GTP (M00050)
* Pyrimidine ribonucleotide biosynthesis, UMP => UDP/UTP,CDP/CTP (M00052)
* Polyamine biosynthesis, arginine => ornithine => putrescine (M00134)
* Deoxyribonucleotide biosynthesis, ADP/GDP/CDP/UDP => dATP/dGTP/dCTP/dUTP (M00053)
* beta-Oxidation, acyl-CoA synthesis (M00086)
* C1-unit interconversion, eukaryotes (M00141)
* Succinate dehydrogenase (ubiquinone) (M00148)
* Citrate cycle, second carbon oxidation, 2-oxoglutarate => oxaloacetate (M00011)
* Glycolysis, core module involving three-carbon compounds (M00002)
* Gluconeogenesis, oxaloacetate => fructose-6P (M00003)
* Pentose phosphate pathway (Pentose phosphate cycle) (M00004)
* PRPP biosynthesis, ribose-5P => PRPP (M00005)
* Lysine biosynthesis, 2-oxoglutarate => 2-oxoadipate (M00433)
* Pentose phosphate pathway, oxidative phase, glucose-6P => ribulose-5P (M00006)
* Glycolysis (Embden-Meyerhof pathway), glucose => pyruvate (M00001)
* Pentose phosphate pathway, non-oxidative phase, fructose-6P => ribose-5P (M00007)
* Proline biosynthesis, glutamate => proline (M00015)
* Threonine biosynthesis, aspartate => homoserine => threonine (M00018)
* Biotin biosynthesis, pimeloyl-ACP/CoA => biotin (M00123)
* Acylglycerol degradation (M00098)
* Sphingosine degradation (M00100)
* Assimilatory sulfate reduction, sulfate => H2S (M00176)
* UDP-Glc biosynthesis, Glc => UDP-Glc (M00549)
* Glycine cleavage system (M00621)
* Galactose degradation, Leloir pathway, galactose => alpha-D-glucose-1P (M00632)
* UDP-Gal biosynthesis, Gal => UDP-Gal (M00554)
* N-glycan precursor trimming (M00073)
* Isoleucine biosynthesis, threonine => 2-oxobutanoate => isoleucine (M00570)
* Leucine biosynthesis, 2-oxoisovalerate => 2-oxoisocaproate (M00432)
* Pyruvate oxidation, pyruvate => acetyl-CoA (M00307)
* beta-Oxidation (M00087)
* Phosphatidylethanolamine (PE) biosynthesis, PA => PS => PE (M00093)
* Arginine biosynthesis, ornithine => arginine (M00844)
* UDP-GlcNAc biosynthesis, eukaryotes, Fru-6P => UDP-GlcNAc (M00892)
* Pyridoxal phosphate biosynthesis, R5P + glyceraldehyde-3P + glutamine => pyridoxal-P (M00916)
* UDP-Galf biosynthesis, UDP-Glc => UDP-Galf (M01004)
* GDP-Man biosynthesis, Man => GDP-Man (M01015)
* GDP-Man biosynthesis, Fru-6P => GDP-Man (M01000)

[Related pathways]
* Glycolysis / Gluconeogenesis; Citrate cycle (TCA cycle); Pentose phosphate pathway; Pentose and glucuronate interconversions; Fructose and mannose metabolism; Galactose metabolism; Ascorbate and aldarate metabolism; Fatty acid biosynthesis; Fatty acid elongation; Fatty acid degradation; Steroid biosynthesis; Ubiquinone and other terpenoid-quinone biosynthesis; Oxidative phosphorylation; Arginine biosynthesis; Purine metabolism; Pyrimidine metabolism; Alanine, aspartate and glutamate metabolism; Glycine, serine and threonine metabolism; Monobactam biosynthesis; Cysteine and methionine metabolism; Valine, leucine and isoleucine degradation; Valine, leucine and isoleucine biosynthesis; Lysine biosynthesis; Lysine degradation; Arginine and proline metabolism; Carbapenem biosynthesis; Histidine metabolism; Tyrosine metabolism; Phenylalanine metabolism; Tryptophan metabolism; Phenylalanine, tyrosine and tryptophan biosynthesis; beta-Alanine metabolism; Taurine and hypotaurine metabolism; Phosphonate and phosphinate metabolism; Selenocompound metabolism; Cyanoamino acid metabolism; D-Amino acid metabolism; Glutathione metabolism; Starch and sucrose metabolism; N-Glycan biosynthesis; Various types of N-glycan biosynthesis; Other types of O-glycan biosynthesis; Mannose type O-glycan biosynthesis; Amino sugar and nucleotide sugar metabolism; Glycerolipid metabolism; Inositol phosphate metabolism; Glycosylphosphatidylinositol (GPI)-anchor biosynthesis; Glycerophospholipid metabolism; Ether lipid metabolism; Arachidonic acid metabolism; alpha-Linolenic acid metabolism; Sphingolipid metabolism; Glycosphingolipid biosynthesis - ganglio series; Pyruvate metabolism; Glyoxylate and dicarboxylate metabolism; Propanoate metabolism; Butanoate metabolism; C5-Branched dibasic acid metabolism; One carbon pool by folate; Methane metabolism; Carbon fixation by Calvin cycle; Thiamine metabolism; Riboflavin metabolism; Vitamin B6 metabolism; Nicotinate and nicotinamide metabolism; Pantothenate and CoA biosynthesis; Biotin metabolism; Lipoic acid metabolism; Folate biosynthesis; Porphyrin metabolism; Terpenoid backbone biosynthesis; Sesquiterpenoid and triterpenoid biosynthesis; Nitrogen metabolism; Sulfur metabolism; Biosynthesis of various plant secondary metabolites; Biosynthesis of unsaturated fatty acids
